AGORA2 Escherichia coli STEC H 1 8: Pyrimidine catabolism
Organism: Escherichia coli STEC H 1 8
12 reactions and 7 genes.

1. Cytosine Deaminase (CSND), EC 3.5.4.1
   cytosine + H2O + H+ → Ammonium + uracil  (cytosol)
   Genes: ECSTECH18_RS22350

2. Pyrimidine-Nucleoside Phosphorylase (Uracil) (PYNP2r), EC 2.4.2.2, 2.4.2.3
   phosphate + Uridine ⇌ alpha-D-Ribose 1-phosphate + uracil  (cytosol)
   Genes: ECSTECH18_RS18565

3. DUTP Diphosphatase (DUTPDP), EC 3.6.1.-, 3.6.1.23, 3.6.1.9
   dUTP + H2O → dUMP + H+ + Diphosphate  (cytosol)
   Genes: ECSTECH18_RS07545

4. 5-Nucleotidase (dUMP) (NTD1), EC 3.1.3.5, 3.1.3.89
   dUMP + H2O → Deoxyuridine + phosphate  (cytosol)
   Genes: ECSTECH18_RS11295 or ECSTECH18_RS03405

5. 5-Methylcytosine aminohydrolase (MCSNAH1r), EC 3.5.4.1
   5-Methylcytosine + H2O + H+ → Ammonium + Thymine  (cytosol)
   Genes: ECSTECH18_RS22350

6. Thymidine Phosphorylase (TMDPP), EC 2.4.2.2, 2.4.2.4
   phosphate + Thymidine ⇌ 2-Deoxy-D-ribose 1-phosphate + Thymine  (cytosol)
   Genes: ECSTECH18_RS13310

7. 5-Nucleotidase (UMP) (NTD2), EC 3.1.3.5
   H2O + UMP → phosphate + Uridine  (cytosol)
   Genes: ECSTECH18_RS11295

8. 5-Nucleotidase (dCMP) (NTD3), EC 3.1.3.5, 3.1.3.89
   dCMP + H2O → Deoxycytidine + phosphate  (cytosol)
   Genes: ECSTECH18_RS11295

9. Deoxycytidine Deaminase (DCYTD), EC 3.5.4.5
   Deoxycytidine + H2O + H+ → Deoxyuridine + Ammonium  (cytosol)
   Genes: ECSTECH18_RS17445

10. 5-Nucleotidase (CMP) (NTD4), EC 3.1.3.5, 3.1.3.91
   CMP + H2O → Cytidine + phosphate  (cytosol)
   Genes: ECSTECH18_RS11295

11. Cytidine Deaminase (CYTD), EC 3.5.4.5
   Cytidine + H2O + H+ → Ammonium + Uridine  (cytosol)
   Genes: ECSTECH18_RS17445

12. 5-Nucleotidase (dTMP) (NTD5), EC 3.1.3.35, 3.1.3.5, 3.1.3.89
   dTMP + H2O → phosphate + Thymidine  (cytosol)
   Genes: ECSTECH18_RS11295

Genes: ECSTECH18_RS22350, ECSTECH18_RS17445, ECSTECH18_RS07545, ECSTECH18_RS11295, ECSTECH18_RS03405, ECSTECH18_RS18565, ECSTECH18_RS13310